One subsystem of MAG4 (Sahak212/metabolic_models), a genome-scale metabolic model of an organism or community that the file does not name: 6 reactions and 5 genes.

reaction | equation | compartment | EC | gene rule | PMID
4-Coumarate:CoA ligase (AMP-forming) | ATP + CoA + 4-Coumarate -> PPi + H+ + AMP + 4-Coumaroyl-CoA | cytosol | 6.2.1.12 | contig_4_25535_27625 | -
Caffeate:CoA ligase (AMP-forming) | ATP + CoA + Caffeate -> PPi + H+ + AMP + Caffeoyl-CoA | cytosol | 6.2.1.12 | contig_4_25535_27625 | -
Ferulate:CoA ligase (AMP-forming) | ATP + CoA + Ferulate -> PPi + H+ + AMP + Feruloyl-CoA | cytosol | 6.2.1.34 | contig_1_38760_37165 or contig_2_708252_709658 or contig_2_866270_867724 or contig_3_343738_345120 or contig_4_25535_27625 | -
Sinapate:CoA ligase (AMP-forming) | ATP + CoA + Sinapate -> PPi + H+ + AMP + Sinapoyl-CoA | cytosol | 6.2.1.12 | contig_4_25535_27625 | -
trans-Cinnamate:CoA ligase (AMP-forming) | ATP + CoA + (E)-Cinnamate -> PPi + H+ + AMP + Cinnamoyl-CoA | cytosol | 6.2.1.12 | contig_4_25535_27625 | -
4-coumarate:CoA ligase (AMP-forming) | ATP + CoA + 5-Hydroxyferulate -> PPi + AMP + 5-Hydroxyferuloyl-CoA | cytosol | 6.2.1.12 | contig_4_25535_27625 | -

Genes: contig_4_25535_27625, contig_1_38760_37165, contig_2_708252_709658, contig_2_866270_867724, contig_3_343738_345120

Subsystem: phenylpropanoid biosynthesis